Biotin metabolism in Yarrowia lipolytica CLIB122
Subsystem of blankName (SysBioChalmers/Yarrowia_Multifactor), a genome-scale metabolic model of Yarrowia lipolytica CLIB122. It holds 6 reactions and 3 genes.

1. 8-amino-7-oxononanoate synthase
   L-alanine + pimeloyl-CoA + 0.826397 prot_standard -> 4 H+_p+1 + 8-amino-7-oxononanoate + CoA + CO2  (cytoplasm)

2. biotin synthase (reversible)
   2 H+_p+1 + biotin + 20.969 prot_Q6C903 -> dethiobiotin + polysulphur  (cytoplasm)
   Genes: YALI0D15400g

3. biotin synthase
   dethiobiotin + polysulphur + 0.846603 prot_Q6C903 -> 2 H+_p+1 + biotin  (cytoplasm)
   Genes: YALI0D15400g

4. biotin-[acetyl-CoA-carboxylase] ligase
   H+_p+1 + ATP + biotin + 4.15438e-05 prot_Q6C416 -> diphosphate + biotinyl-5'-AMP  (cytoplasm)
   Genes: YALI0E30591g

5. dethiobiotin synthase (reversible)
   3 H+_p+1 + ADP + dethiobiotin + phosphate -> ATP + 7,8-diaminononanoate + CO2  (cytoplasm)
   Genes: YALIUNK1

6. dethiobiotin synthase
   ATP + 7,8-diaminononanoate + CO2 -> 3 H+_p+1 + ADP + dethiobiotin + phosphate  (cytoplasm)
   Genes: YALIUNK1

Genes: YALI0D15400g, YALI0E30591g, YALIUNK1